One subsystem of 1408268.58 (emmamglass/Bacterial_Pathogens_GENRE_Database), a genome-scale metabolic model of Corynebacterium ulcerans FRC58: 6 reactions and 7 genes.
The model file names no subsystems; reactions are grouped by the subsystem or pathway that their identifiers have in BiGG, VMH, KEGG or MetaCyc, so a group may be only a fragment of its pathway.
Gene identifiers with a prefix, such as mhz:Metho_1043, appear to be sequence matches in KEGG and can belong to other species.

reaction | equation | compartment | EC | gene rule | PMID
Coenzyme B:coenzyme M:methanophenazine oxidoreductase | CoM-S-S-CoB + Dihydromethanophenazine ⇌ HTP + Methanophenazine + CoM | cytosol | 1.8.98.1 | mhz:Metho_1043 or lacs:H4075_16130 | -
Fructose-Bisphosphate Aldolase, Putative | Glycerone-phosphate + Glyceraldehyde3-phosphate ⇌ D-fructose-1,6-bisphosphate | cytosol | 4.1.2.13 | cul:CULC22_02095 | -
Fructose-1,6-Bisphosphatase, Putative / D-Fructose-1,6-Bisphosphate 1-Phosphohydrolase, Putative / Fbpase, Putative | D-fructose-1,6-bisphosphate + H2O ⇌ D-fructose-6-phosphate + Phosphate | cytosol | 3.1.3.11 | cuc:CULC809_00782 | -
Phosphofructokinase | ATP + D-fructose-6-phosphate ⇌ ADP + H+ + D-fructose-1,6-bisphosphate | cytosol | 2.7.1.11 | cuc:CULC809_00926 | -
5,10-methylenetetrahydromethanopterin:glycine hydroxymethyltransferase | H4MPT + L-Serine ⇌ 5,10-Methylenetetrahydromethanopterin + H2O + Glycine | cytosol | 2.1.2.-, 2.1.2.1 | cuc:CULC809_00772 | -
(2S)-Lactyl-2-Diphospho-5'-Guanosine:7,8-Didemethyl-8-Hydroxy-5-Deazariboflavin Lactylphosphotransferase | 7,8-didemethyl-8-hydroxy-5-deazariboflavin + lactyl-(2)-diphospho-(5')-guanosine → 10-[(2S,3S,4R)-5-{[(1S)-1-carboxylatoethyl phosphonato]oxy}-2,3,4-trihydroxypentyl]-8-hydroxy- 2,4-dioxo-2H,3H,4H,10H-pyrimido[4,5-b]quinolin-3-ide + H+ + GMP | cytosol | 2.7.8.28 | mars:A8C75_03575 | -

Subsystem: Methane metabolism